AGORA2 Escherichia coli IAI39: Glycolysis/gluconeogenesis
Organism: Escherichia coli IAI39
38 reactions and 64 genes.

1. 6-phospho-beta-glucosidase, EC 3.2.1.86
   H2O + Salicin 6-phosphate -> 2-(Hydroxymethyl)phenol + D-Glucose 6-phosphate  (cytosol)
   Genes: YP_002408835.1 or YP_002407809.1 or ECIAI39_3317 or YP_002407328.1 or ECIAI39_1829

2. alpha-D-Glucose 6-phosphate ketol-isomerase, EC 5.3.1.9
   D-Glucose 6-phosphate <-> beta-D-glucose 6-phosphate  (cytosol)
   Genes: YP_002410320.1 or ECIAI39_4447

3. beta-D-Glucose 6-phosphate ketol-isomerase, EC 5.3.1.9
   beta-D-glucose 6-phosphate <-> D-Fructose 6-phosphate  (cytosol)
   Genes: YP_002410320.1 or ECIAI39_4447

4. Phosphofructokinase, EC 2.7.1.11
   ATP + D-Fructose 6-phosphate -> ADP + D-Fructose 1,6-bisphosphate + H+  (cytosol)
   Genes: 585057.6.1393_23.peg or 585057.6.3193_22.peg

5. Fructose-Bisphosphate Aldolase, EC 4.1.2.13
   D-Fructose 1,6-bisphosphate <-> Dihydroxyacetone phosphate + Glyceraldehyde 3-phosphate  (cytosol)
   Genes: 585057.6.3465_5.peg or 585057.6.4111_5.peg or 585057.6.970_4.peg

6. Triose-Phosphate Isomerase, EC 5.3.1.1
   Dihydroxyacetone phosphate <-> Glyceraldehyde 3-phosphate  (cytosol)
   Genes: 585057.6.3189_45.peg

7. Glyceraldehyde-3-Phosphate Dehydrogenase, EC 1.2.1.12, 1.2.1.59
   Glyceraldehyde 3-phosphate + NAD+ + phosphate <-> 3-Phospho-D-glyceroyl phosphate + H+ + NADH  (cytosol)

8. Acylphosphatase, EC 3.6.1.7
   3-Phospho-D-glyceroyl phosphate + H2O -> 3-Phospho-D-glycerate + H+ + phosphate  (cytosol)
   Genes: ECIAI39_2177

9. Phosphoglycerate Kinase, EC 2.7.2.3
   3-Phospho-D-glycerate + ATP <-> 3-Phospho-D-glyceroyl phosphate + ADP  (cytosol)
   Genes: 585057.6.3466_30.peg

10. Diphosphoglyceromutase, EC 5.4.2.4
   3-Phospho-D-glyceroyl phosphate <-> 2,3-bisphosphonato-D-glycerate(5-) + H+  (cytosol)
   Genes: YP_002406989.1 or ECIAI39_0988 or YP_002407010.1 or ECIAI39_0967

11. Phosphoglycerate Mutase, EC 5.4.2.1, 5.4.2.11, 5.4.2.12
   D-Glycerate 2-phosphate <-> 3-Phospho-D-glycerate  (cytosol)
   Genes: 585057.6.5091_33.peg or 585057.6.766_33.peg

12. Fructose-Bisphosphatase, EC 3.1.3.11
   D-Fructose 1,6-bisphosphate + H2O -> D-Fructose 6-phosphate + phosphate  (cytosol)
   Genes: 585057.6.3183_10.peg or 585057.6.3476_10.peg or 585057.6.4853_8.peg

13. Glucose-6-Phosphate Isomerase, EC 5.3.1.9
   D-Glucose 6-phosphate <-> D-Fructose 6-phosphate  (cytosol)
   Genes: 585057.6.4593_27.peg

14. phosphoglucomutase, EC 5.4.2.2
   beta D-Glucose 1-phosphate <-> beta-D-glucose 6-phosphate  (cytosol)
   Genes: ECIAI39_1669 or ECIAI39_1669

15. Phosphoglucomutase, EC 5.4.2.2, 5.4.2.5, 5.4.2.8
   D-Glucose 1-phosphate <-> D-Glucose 6-phosphate  (cytosol)
   Genes: (ECIAI39_0646 or YP_002406672.1) or ECIAI39_1669

16. Salicin 6 phosphate glucohydrolase, EC 3.2.1.86
   H2O + Salicin 6-phosphate -> 2-(Hydroxymethyl)phenol + beta-D-glucose 6-phosphate  (cytosol)
   Genes: ECIAI39_2902 or (YP_002408835.1 or YP_002407809.1 or ECIAI39_3317 or YP_002407328.1 or ECIAI39_1829) or (ECIAI39_3317 or YP_002407328.1 or ECIAI39_1829 or YP_002408835.1 or YP_002407809.1)

17. Arbutin 6-phosphate glucohydrolase, EC 3.2.1.86
   Arbutin 6-phosphate + H2O -> D-Glucose 6-phosphate + Hydroquinone  (cytosol)
   Genes: ECIAI39_3317 or ECIAI39_1829 or YP_002407328.1 or YP_002408835.1 or YP_002407809.1

18. Arbutin 6-phosphate glucohydrolase, EC 3.2.1.86
   Arbutin 6-phosphate + H2O -> beta-D-glucose 6-phosphate + Hydroquinone  (cytosol)
   Genes: ECIAI39_2902 or (YP_002408835.1 or YP_002407809.1 or ECIAI39_3317 or YP_002407328.1 or ECIAI39_1829) or (ECIAI39_3317 or YP_002407328.1 or ECIAI39_1829 or YP_002408835.1 or YP_002407809.1)

19. Acetyl Coenzyme A Synthetase, EC 6.2.1.1
   Acetate + ATP + CoA -> Acetyl-CoA + AMP + Diphosphate  (cytosol)
   Genes: ECIAI39_4491

20. pyruvate dehydrogenase (dihydrolipoamide) reversible, EC 2.3.1.12
   S-Acetyldihydrolipoamide + CoA <-> Acetyl-CoA + dihydrolipoamide  (cytosol)
   Genes: ECIAI39_0115

21. pyruvate dehydrogenase (dihydrolipoamide dehydrogenase), EC 1.8.1.4
   dihydrolipoamide + NAD+ -> H+ + lipoamide + NADH  (cytosol)
   Genes: (ECIAI39_0116 or YP_002406165.1) or ECIAI39_0116 or ECIAI39_0381

22. alpha-D-Hexose 1-phosphate 1,6-phosphomutase
   alpha-D-Hexose 1-phosphate <-> alpha-D-Hexose 6-phosphate  (cytosol)
   Genes: ECIAI39_1669

23. alcohol dehydrogenase (ethanol), EC 1.1.1.1, 1.1.1.71
   Ethanol + NAD+ <-> Acetaldehyde + H+ + NADH  (cytosol)
   Genes: (YP_002407737.1 or ECIAI39_1575 or ECIAI39_4742 or ECIAI39_4107 or ECIAI39_1742) or (ECIAI39_1742 or ECIAI39_1575 or ECIAI39_4742 or ECIAI39_4107 or YP_002407737.1)

24. 6-phospho-beta-glucosidase, EC 3.2.1.86
   6-Phospho-beta-D-glucosyl-(1,4)-D-glucose + H2O -> D-Glucose 6-phosphate + D-glucose  (cytosol)
   Genes: (ECIAI39_3317 or ECIAI39_1829 or YP_002407328.1 or YP_002408835.1 or YP_002407809.1) or (YP_002407328.1 or ECIAI39_1829 or ECIAI39_3317 or YP_002407809.1 or YP_002408835.1)

25. aldose 1-epimerase (glucose), reversible, EC 5.1.3.3
   beta D-glucose <-> D-glucose  (cytosol)
   Genes: (YP_002406750.1 or ECIAI39_0724) or ECIAI39_0727

26. Hexokinase (D-Glucose:ATP), EC 2.7.1.1, 2.7.1.2
   ATP + D-glucose -> ADP + D-Glucose 6-phosphate + H+  (cytosol)
   Genes: YP_002408485.1 or ECIAI39_2533

27. Enolase, EC 4.2.1.11
   D-Glycerate 2-phosphate <-> H2O + Phosphoenolpyruvate  (cytosol)
   Genes: 585057.6.3321_3.peg

28. Pyruvate Kinase, EC 2.7.1.40
   ADP + H+ + Phosphoenolpyruvate -> ATP + Pyruvate  (cytosol)
   Genes: 585057.6.1252_36.peg or 585057.6.1445_36.peg

29. L-Lactate Dehydrogenase, EC 1.1.1.27
   L-lactate + NAD+ <-> H+ + NADH + Pyruvate  (cytosol)
   Genes: (YP_002410003.1 or ECIAI39_4126) or (YP_002410003.1 or ECIAI39_4126)

30. phosphoenolpyruvate synthase, EC 2.7.9.2
   ATP + H2O + Pyruvate -> AMP + 2 H+ + Phosphoenolpyruvate + phosphate  (cytosol)
   Genes: ECIAI39_1351 or YP_002407359.1

31. fructose-1-phosphate kinase, EC 2.7.1.56
   ATP + D-Fructose 1-phosphate -> ADP + D-Fructose 1,6-bisphosphate + H+  (cytosol)
   Genes: (unknown gene and (ECIAI39_2308 or YP_002408268.1)) or (ECIAI39_0725 or YP_002406751.1)

32. Glucose-1-phosphatase, irreversible
   D-Glucose 1-phosphate + H2O -> D-glucose + phosphate  (cytosol)
   Genes: ECIAI39_2152

33. glucose-1-phosphate adenylyltransferase, EC 2.7.7.27
   ATP + D-Glucose 1-phosphate + H+ -> ADP alpha-D-glucoside(2-) + Diphosphate  (cytosol)
   Genes: (ECIAI39_3911 or YP_002409804.1) and unknown gene

34. ATPD-glucose 6-phosphotransferase, EC 2.7.1.1
   ATP + beta D-glucose -> ADP + beta-D-glucose 6-phosphate + H+  (cytosol)
   Genes: YP_002408485.1 or ECIAI39_2533

35. 3-Phospho-D-erythronate hydro-lyase
   3-Phospho-D-erythronate <-> H2O + Phosphoenol-4-deoxy-3-tetrulosonate  (cytosol)
   Genes: ECIAI39_2409 or YP_002408365.1

36. Phosphofructokinase, EC 2.7.1.11
   ATP + D-Tagatose 6-phosphate -> ADP + H+ + D-Tagatose 1,6-biphosphate  (cytosol)
   Genes: ((YP_002408268.1 or ECIAI39_2308) and unknown gene) or (YP_002409010.1 or ECIAI39_3080) or (ECIAI39_0725 or YP_002406751.1)

37. phosphoglucose isomerase
   Kanosamine 6-phosphate <-> Aminofructose 6-phosphate  (cytosol)
   Genes: YP_002409492.1

38. 3-(ADP)-2-phosphoglycerate phosphohydrolase
   3-(ADP)-2-phosphoglycerate + H2O <-> 3-(ADP)-glycerate + H+ + phosphate  (cytosol)
   Genes: YP_002410695.1

Genes: YP_002408835.1, YP_002407809.1, ECIAI39_3317, YP_002407328.1, ECIAI39_1829, ECIAI39_2902, ECIAI39_4491, ECIAI39_2177, ECIAI39_1669, YP_002407737.1, ECIAI39_1575, ECIAI39_4742, ECIAI39_4107, ECIAI39_1742, YP_002406989.1, ECIAI39_0988, YP_002407010.1, ECIAI39_0967, 585057.6.3321_3.peg, 585057.6.3465_5.peg, 585057.6.4111_5.peg, 585057.6.970_4.peg, 585057.6.3183_10.peg, 585057.6.3476_10.peg, 585057.6.4853_8.peg, ECIAI39_2308, YP_002408268.1, ECIAI39_0725, YP_002406751.1, ECIAI39_2152, YP_002410320.1, ECIAI39_4447, YP_002406750.1, ECIAI39_0724, ECIAI39_0727, ECIAI39_3911, YP_002409804.1, YP_002408485.1, ECIAI39_2533, YP_002410003.1, ECIAI39_4126, ECIAI39_0115, ECIAI39_0116, YP_002406165.1, ECIAI39_0381, ECIAI39_2409, YP_002408365.1, 585057.6.1393_23.peg, 585057.6.3193_22.peg, YP_002409010.1, ECIAI39_3080, 585057.6.4593_27.peg, 585057.6.3466_30.peg, YP_002409492.1, 585057.6.5091_33.peg, 585057.6.766_33.peg, ECIAI39_0646, YP_002406672.1, YP_002410695.1, ECIAI39_1351, YP_002407359.1, 585057.6.1252_36.peg, 585057.6.1445_36.peg, 585057.6.3189_45.peg